Linoleic acid metabolism in Helicobacter pylori SNT49
Subsystem of Path2Models BMID000000142364, a genome-scale metabolic model of Helicobacter pylori SNT49. It holds 1 reaction and 1 gene.
The model assigns no subsystems; reactions are grouped by the KEGG pathway of their KEGG reaction, so a group may be only a fragment of its pathway. Arrows are two-way because the pipeline did not curate directions.

1. Phosphatidylcholine 2-acylhydrolase, EC 3.1.1.4
   linoleate + 1-acylglycerophosphocholine <=> a 1,2-diacyl-sn-glycero-3-phosphocholine + H2O  (intracellular)
   Genes: HPSNT_02570